One subsystem of Lactobacillus rhamnosus K32 (Tjmoutinho/Lactobacillus), a genome-scale metabolic model of Lacticaseibacillus rhamnosus: 3 reactions and 3 genes.
The model file names no subsystems; reactions are grouped by the subsystem or pathway that their identifiers have in BiGG, VMH, KEGG or MetaCyc, so a group may be only a fragment of its pathway.

- ACTN <-> (S)-Acetoin in the cytosol. (R)-Acetoin racemase (EC 5.1.2.4), encoded by 1300223_._3_._peg_._349.
- NADH + H+ + Butanal <-> NAD + n-Butanol in the cytosol. rxn02527 (EC 1.1.1.-), encoded by 1300223_._3_._peg_._2320.
- ATP + CoA + Acetoacetate -> PPi + AMP + H+ + Acetoacetyl-CoA in the cytosol. Acetoacetate:CoA ligase (AMP-forming) (EC 6.2.1.16), encoded by 1300223_._3_._peg_._1446.

Genes: 1300223_._3_._peg_._349, 1300223_._3_._peg_._2320, 1300223_._3_._peg_._1446

Subsystem: Butanoate metabolism